Organism: Homo sapiens
Category: Metabolite Pathway / Metabolic

Summary
A triglyceride (TG, triacylglycerol, TAG, or triacylglyceride) is an ester derived from glycerol and three fatty acids. Triglycerides are the main constituents of body fat in humans and other animals, as well as vegetable fat. They are also present in the blood to enable the bidirectional transference of adipose fat and blood glucose from the liver, and are a major component of human skin oils. (Wikipedia) De novo biosynthesis of triglycerides is also known as the phosphatidic acid pathway, and it is mainly associated with the liver and adipose tissue. All membrane-localized enzymes are coloured dark green in the image. First, dihydroxyacetone phosphate (or glycerone phosphate) from glycolysis is used by the cytosolic enzyme glycerol-3-phosphate dehydrogenase [NAD(+)] to synthesize sn-glycerol 3-phosphate. Second, the mitochondrial outer membrane enzyme glycerol-3-phosphate acyltransferase esterifies an acyl-group to the sn-1 position of sn-glycerol 3-phosphate to form 1-acyl-sn-glycerol 3-phosphate (lysophosphatidic acid or LPA). The next three steps are localized to the endoplasmic reticulum membrane. The enzyme 1-acyl-sn-glycerol-3-phosphate acyltransferase converts LPA into phosphatidic acid (1,2-diacyl-sn-glycerol 3-phosphate) by esterifying an acyl-group to the sn-2 position of the glycerol backbone. Next, magnesium-dependent phosphatidate phosphatase catalyzes the conversion of phosphatidic acid into diacylglycerol. Last, the enzyme diacylglycerol O-acyltransferase synthesizes triacylglycerol from diacylglycerol and a fatty acyl-CoA.

Reactions and transport
1. NADH + Dihydroxyacetone phosphate + Hydrogen Ion => NAD + Glycerol 3-phosphate; catalysed by Glycerol-3-phosphate dehydrogenase [NAD(+)], cytoplasmic (GPD1)
2. Decanoyl-CoA + Glycerol 3-phosphate => Coenzyme A + LPA(10:0/0:0); catalysed by Glycerol-3-phosphate acyltransferase 1, mitochondrial (GPAM)
3. Anteisotridecanoyl-CoA + LPA(10:0/0:0) => Coenzyme A + PA(10:0/a-13:0); catalysed by 1-acyl-sn-glycerol-3-phosphate acyltransferase alpha (AGPAT1)
4. PA(10:0/a-13:0) + Water => DG(10:0/a-13:0/0:0) + Phosphate; catalysed by Phosphatidate phosphatase LPIN1 (LPIN1)
5. Stearoyl-CoA + DG(10:0/a-13:0/0:0) => Coenzyme A + TG(10:0/a-13:0/18:0); catalysed by Diacylglycerol O-acyltransferase 1 (DGAT1)

Linked pathways
Glycolysis via Dihydroxyacetone phosphate

Proteins
Glycerol-3-phosphate acyltransferase 1, mitochondrial (GPAM, Q9HCL2); Glycerol-3-phosphate dehydrogenase [NAD(+)], cytoplasmic (GPD1, P21695); 1-acyl-sn-glycerol-3-phosphate acyltransferase alpha (AGPAT1, Q99943); Diacylglycerol O-acyltransferase 1 (DGAT1, O75907); Phosphatidate phosphatase LPIN1 (LPIN1, Q14693)

Metabolites
Anteisotridecanoyl-CoA; Coenzyme A; DG(10:0/a-13:0/0:0); Decanoyl-CoA; Dihydroxyacetone phosphate; Glycerol 3-phosphate; Hydrogen Ion; LPA(10:0/0:0); NAD; NADH; PA(10:0/a-13:0); Phosphate; Stearoyl-CoA; TG(10:0/a-13:0/18:0); Water

References
PMID 18238778, PMID 21873652, PMID 16214399, PMID 8944226, PMID 24549054, PMID 7772607, PMID 14702039, PMID 17974005

Pathway: De Novo Triacylglycerol Biosynthesis TG(10:0/a-13:0/18:0) (SMP0031928, PW032827)